SRR9220358.asm1 (Gibbons-Lab/2021_microbiome_course_data): Amino Acid Metabolism
Organism: an organism or community that the file does not name
43 reactions and 19 genes.
The model file names no subsystems; reactions are grouped by the subsystem or pathway that their identifiers have in BiGG, VMH, KEGG or MetaCyc, so a group may be only a fragment of its pathway.

reaction | equation | compartment | EC | gene rule | PMID
2 methylbutanal dehydrogenase acid forming | 2 methylbutyraldehyde + H2O + NAD+ ⇌ 2 methyl butanoic acid + 2 H+ + NADH | cytosol | - | - | -
Acetolactate synthase | (S)-2-Acetolactate + Thiamine diphosphate ⇌ Hydroxy ethyl Thiamin diphosphate + Pyruvate | cytosol | 2.2.1.6 | k141_122_4 | -
O3-Acetyl-L-serine acetate-lyase (adding hydrogen sulfide) | O-Acetyl-L-serine + Reduced thioredoxin + Thiosulfate → Acetate + L-Cysteine + Sulfite + Oxidized thioredoxin + H+ | cytosol | - | k141_53_166 | -
Aspartate transaminase | 2-Oxoglutarate + L-Cysteine → L-Glutamate + Mercaptopyruvate | cytosol | - | k141_53_56 | -
Aminopeptidase | Ala L glu L + H2O ⇌ L-Alanine + L-Glutamate | cytosol | - | k141_53_144 | -
L-alanine dehydrogenase | L-Alanine + H2O + NAD+ → H+ + NADH + Ammonium + Pyruvate | cytosol | 1.4.1.1 | k141_79_63 | -
Aminopeptidase | Ala-Gln + H2O ⇌ L-Alanine + L-Glutamine | cytosol | - | k141_53_144 | -
Aminopeptidase | Ala L asp L + H2O ⇌ L-Alanine + L-Aspartate | cytosol | - | k141_53_144 | -
Aminopeptidase | H2O + H+ + Met L ala L C8H16N2O3S ⇌ L-Alanine + L-Methionine | cytosol | - | k141_53_144 | -
Aminopeptidase | Ala-L-Thr-L + H2O ⇌ L-Alanine + L-Threonine | cytosol | - | k141_53_144 | -
Aminopeptidase | L-alanylglycine + H2O ⇌ L-Alanine + Glycine | cytosol | - | k141_53_144 | -
Aminopeptidase | Ala-Leu + H2O ⇌ L-Alanine + L-Leucine | cytosol | - | k141_53_144 | -
Aminopeptidase | Ala-His + H2O ⇌ L-Alanine + L-Histidine | cytosol | - | k141_53_144 | -
Gly-Leu aminopeptidase | Gly-Leu + H2O ⇌ Glycine + L-Leucine + H+ | cytosol | - | k141_53_144 | -
Aminopeptidase | Gly asn L + H2O ⇌ L-Asparagine + Glycine | cytosol | - | k141_53_144 | -
Aminopeptidase | Gly asp L + H2O ⇌ L-Aspartate + Glycine | cytosol | - | k141_53_144 | -
Aminopeptidase | Gly-Gln + H2O ⇌ L-Glutamine + Glycine | cytosol | - | k141_53_144 | -
Carbamoyl-phosphate synthase (glutamine-hydrolysing) | 2 ATP + L-Glutamine + H2O + Bicarbonate → 2 ADP + Carbamoyl phosphate + L-Glutamate + 2 H+ + Phosphate | cytosol | - | k141_62_83 and k141_62_84 | -
Ornithine carbamoyltransferase | Carbamoyl phosphate + Ornithine ⇌ L-Citrulline + H+ + Phosphate | cytosol | - | k141_82_3 | -
Aminopeptidase | Gly glu L + H2O ⇌ L-Glutamate + Glycine | cytosol | - | k141_53_144 | -
Aminopeptidase | Gly-Met + H2O ⇌ Glycine + L-Methionine | cytosol | - | k141_53_144 | -
Gly-Cys aminopeptidase | Gly-Cys + H2O ⇌ L-Cysteine + Glycine + H+ | cytosol | - | k141_53_144 | -
Gly-Phe aminopeptidase | Gly-Phe + H2O ⇌ Glycine + L-Phenylalanine + H+ | cytosol | - | k141_53_144 | -
Gly-Try aminopeptidase | Gly-Tyr + H2O ⇌ Glycine + L-Tyrosine + H+ | cytosol | - | k141_53_144 | -
Threonine phosphotransferase | O-Phospho-L-serine + L-Threonine → L-Serine + L-Threonine O-3-phosphate | cytosol | - | k141_20_128 | -
Aminopeptidase | Gly pro L C7H12N2O3 + H2O → Glycine + H+ + L-Proline | cytosol | - | k141_53_144 | -
Proline oxidase (L-proline, NADP) | NADP+ + L-Proline → 1-Pyrroline-5-carboxylate + 2 H+ + NADPH | cytosol | 1.5.1.2 | k141_76_547 | -
Aminopeptidase | H2O + Proline-histidine-glutamine tripeptide → L-Glutamate + L-Histidine + L-Proline | cytosol | - | k141_53_144 | -
Aminopeptidase | H2O + Lysine-glutamine-glycine tripeptide → L-Glutamate + Glycine + L-Lysine | cytosol | - | k141_53_144 | -
Aminopeptidase | Glycine-glycine-glutamine tripeptide + H2O → L-Glutamine + 2 Glycine | cytosol | - | k141_53_144 | -
Aminopeptidase | H2O + Serine-glutamine-glycine tripeptide → L-Glutamate + Glycine + L-Serine | cytosol | - | k141_53_144 | -
Aspartate-semialdehyde dehydrogenase | 4-Phospho-L-aspartate + NADPH + H+ ⇌ L-Aspartate 4-semialdehyde + NADP+ + Phosphate | cytosol | - | k141_53_84 | -
Cystathionine gamma-lyase | O-Acetyl-L-serine + L-Homocysteine → Acetate + L-Cystathionine + H+ | cytosol | - | k141_52_85 | -
Homocitrate synthase | Acetyl-CoA + 2-Oxoglutarate + H2O + 2 H+ → CoA + 2 Hydroxybutane 1 2 4 tricarboxylate C7H7O7 | cytosol | - | k141_62_37 | -
L-Histidinol NAD oxidoreductase | L-Histidinol + NAD+ → H+ + L-Histidinal + NADH | cytosol | - | k141_64_205 | -
L-Histidinal NAD oxidoreductase | H2O + L-Histidinal + NAD+ → 2 H+ + L-Histidine + NADH | cytosol | - | k141_64_205 | -
5-methyltetrahydropteroyltriglutamate methyltransferase | S-Adenosyl-L-homocysteine + H+ + 5 Methyltetrahydropteroyltri L glutamate C25H36N8O12 ⇌ S-Adenosyl-L-methionine + Tetrahydropteroyltri L glutamate C24H34N8O12 | cytosol | - | k141_122_61 | -
Phosphoribosyl-ATP pyrophosphatase | H2O + 1-(5-Phosphoribosyl)-ATP → Diphosphate + 1-(5-Phosphoribosyl)-AMP + H+ | cytosol | - | k141_64_199 | -
3-phosphoshikimate 1-carboxyvinyltransferase | Phosphoenolpyruvate + Shikimate 5-phosphate ⇌ 5-O-(1-Carboxyvinyl)-3-phosphoshikimate + Phosphate | cytosol | - | k141_76_693 | -
2 oxobutanoyl coa phosphotransacetylation | 2-Methylbutanoyl-CoA + Phosphate → 2 methylbutanoyl p + CoA | cytosol | - | k141_53_63 | -
2 methylbutanoyl p acyl kinase | 2 methylbutanoyl p + ADP → 2 methyl butanoic acid + ATP | cytosol | - | k141_53_62 | -
PUTA3 | L-Glutamate 5-semialdehyde + H2O + NAD+ → L-Glutamate + 2 H+ + NADH | cytosol | 1.2.1.88, 1.5.1.12 | k141_76_547 | -
Phosphoserine:homoserine phosphotransferase | L-Homoserine + O-Phospho-L-serine → O-Phospho-L-homoserine + L-Serine | cytosol | - | k141_20_128 | -

Genes: k141_53_62, k141_122_4, k141_53_166, k141_79_63, k141_53_144, k141_53_84, k141_53_56, k141_62_83, k141_62_84, k141_52_85, k141_62_37, k141_64_205, k141_122_61, k141_82_3, k141_64_199, k141_76_547, k141_76_693, k141_53_63, k141_20_128